# Sulfur metabolism - Roseburia intestinalis M50/1
KEGG pathway rim00920
Organism: Roseburia intestinalis M50/1 (Prokaryotes > Bacteria > Clostridia > Roseburia)
Projected from a reference pathway through KEGG orthologs, so not all of it need apply to this organism.
Class: Metabolism > Energy metabolism

[Reactions]
* Sulfate <=> Adenylyl sulfate. ATP + Sulfate <=> Diphosphate + Adenylyl sulfate (R00529, EC 2.7.7.4). Catalysed by sulfate adenylyltransferase subunit 1: ROI_16010; sulfate adenylyltransferase subunit 2: ROI_16000.
* 3'-Phosphoadenylyl sulfate => Sulfite. Thioredoxin + 3'-Phosphoadenylyl sulfate <=> Thioredoxin disulfide + Sulfite + Adenosine 3',5'-bisphosphate (R02021, EC 1.8.4.8). Catalysed by phosphoadenosine phosphosulfate reductase: ROI_35190.
* Sulfite <=> Hydrogen sulfide. Hydrogen sulfide + 3 NADP+ + 3 H2O <=> Sulfite + 3 NADPH + 3 H+ (R00858, EC 1.8.1.2). Catalysed by anaerobic sulfite reductase subunit C: ROI_01610.
* O-Acetyl-L-serine + Hydrogen sulfide => L-Cysteine. O-Acetyl-L-serine + Hydrogen sulfide <=> L-Cysteine + Acetate (R00897, EC 2.5.1.47). Catalysed by cysteine synthase: ROI_02290.
* 3'-Phosphoadenylyl sulfate => Adenylyl sulfate. 3'-Phosphoadenylyl sulfate + H2O <=> Adenylyl sulfate + Orthophosphate (R00508, EC 3.1.3.7). Catalysed by bifunctional oligoribonuclease and PAP phosphatase NrnA: ROI_21690.
* Sulfite <=> Hydrogen sulfide. Sulfite + 3 NADH + 3 H+ <=> Hydrogen sulfide + 3 NAD+ + 3 H2O (R10146). Catalysed by anaerobic sulfite reductase subunit C: ROI_01610.
* O-Succinyl-L-homoserine + Hydrogen sulfide => Succinate + L-Homocysteine. O-Succinyl-L-homoserine + Hydrogen sulfide <=> L-Homocysteine + Succinate (R01288, EC 2.5.1.48). Catalysed by cystathionine gamma-synthase: ROI_19210.
* Thiosulfate => Sulfite. Thiosulfate + Cyanide ion <=> Sulfite + Thiocyanate (R01931, EC 2.8.1.1). Catalysed by thiosulfate sulfurtransferase: ROI_07640.
* L-Homoserine => O-Succinyl-L-homoserine. Succinyl-CoA + L-Homoserine <=> CoA + O-Succinyl-L-homoserine (R01777, EC 2.3.1.46). Catalysed by homoserine O-succinyltransferase/O-acetyltransferase: ROI_25170.

[Other genes on the map]
* ROI_15940: sulfate/thiosulfate-binding protein [K23163]
* ROI_15950: sulfate ABC transporter, permease protein CysT [K02046]
* ROI_15960: sulfate ABC transporter, permease protein CysW [K02047]
* ROI_15970: sulfate ABC transporter, ATP-binding protein [K02045; EC 7.3.2.3]
